Ubiquinone and other terpenoid-quinone biosynthesis in Pseudomonas oryzihabitans
Subsystem of KBase model GCF_001518815.1, a genome-scale metabolic model of Pseudomonas oryzihabitans. It holds 15 reactions and 18 genes.
The model file names no subsystems; reactions are grouped by the subsystem or pathway that their identifiers have in BiGG, VMH, KEGG or MetaCyc, so a group may be only a fragment of its pathway.

1. L-Tyrosine:2-oxoglutarate aminotransferase, EC 2.6.1.1, 2.6.1.5, 2.6.1.57
   2-Oxoglutarate + L-Tyrosine <-> L-Glutamate + p-hydroxyphenylpyruvate  (cytosol)
   Genes: (APT59_RS06475 and APT59_RS21890 and APT59_RS11545 and APT59_RS05455) or (APT59_RS12920 and APT59_RS14865) or (APT59_RS06070 and APT59_RS14845)

2. 4-Hydroxyphenylpyruvate:oxygen oxidoreductase (hydroxylating,decarboxylating), EC 1.13.11.27
   O2 + p-hydroxyphenylpyruvate <-> CO2 + Homogentisate  (cytosol)
   Genes: APT59_RS18705 and APT59_RS10510

3. chorismate pyruvate-lyase (4-hydroxybenzoate-forming), EC 4.1.3.40
   Chorismate -> Pyruvate + 4-Hydroxybenzoate  (cytosol)
   Genes: APT59_RS00545

4. solanesyl-diphosphate:4-hydroxybenzoate nonaprenyltransferase, EC 2.5.1.39
   4-Hydroxybenzoate + Solanesyl diphosphate <-> PPi + H+ + Nonaprenyl-4-hydroxybenzoate  (cytosol)
   Genes: APT59_RS00540

5. all-trans-octaprenyl-diphosphate:4-hydroxybenzoate 3-octaprenyltransferase, EC 2.5.1.-, 2.5.1.39
   4-Hydroxybenzoate + Farnesylfarnesylgeraniol -> PPi + H+ + 3-Octaprenyl-4-hydroxybenzoate  (cytosol)
   Genes: APT59_RS00540

6. 3-octaprenyl-4-hydroxybenzoate carboxy-lyase, EC 4.1.1.-
   H+ + 3-Octaprenyl-4-hydroxybenzoate -> CO2 + 2-Octaprenylphenol  (cytosol)
   Genes: APT59_RS20630 or APT59_RS19750

7. rxn03394, EC 1.14.13.-
   NADPH + O2 + H+ + 2-Octaprenylphenol -> H2O + NADP + 2-Octaprenyl-6-hydroxyphenol  (cytosol)
   Genes: APT59_RS03050

8. S-adenosyl-L-methionine:3-(all-trans-octaprenyl)benzene-1,2-diol 2-O-methyltransferase, EC 2.1.1.222
   S-Adenosyl-L-methionine + 2-Octaprenyl-6-hydroxyphenol <-> S-Adenosyl-homocysteine + H+ + 2-Octaprenyl-6-methoxyphenol  (cytosol)
   Genes: APT59_RS15240

9. 3-demethylubiquinone-9 3-o-methyltransferase, EC 2.1.1.64
   S-Adenosyl-L-methionine + 2-Octaprenyl-3-methyl-5-hydroxy-6-methoxy-1,4-benzoquinone <-> S-Adenosyl-homocysteine + H+ + Ubiquinone-8  (cytosol)
   Genes: APT59_RS15240

10. Chorismate hydroxymutase, EC 5.4.4.2, 5.4.99.6
   Chorismate <-> Isochorismate  (cytosol)
   Genes: APT59_RS14265

11. rxn03397_c0, EC 2.1.1.201
   S-Adenosyl-L-methionine + 2-Octaprenyl-6-methoxy-1,4-benzoquinone -> S-Adenosyl-homocysteine + H+ + 2-Octaprenyl-3-methyl-6-methoxy-1,4-benzoquinone  (cytosol)

12. 2-Octaprenyl-3-methyl-6-methoxy-1,4-benzoquinone ,NADPH2:oxygen oxidoreductase, EC 1.14.13.-
   NADPH + O2 + H+ + 2-Octaprenyl-3-methyl-6-methoxy-1,4-benzoquinone -> H2O + NADP + 2-Octaprenyl-3-methyl-5-hydroxy-6-methoxy-1,4-benzoquinone  (cytosol)
   Genes: APT59_RS20565

13. (1R,6R)-6-hydroxy-2-succinylcyclohexa-2,4-diene-1-carboxylate hydrolyase (2-succinylbenzoate-forming), EC 4.2.1.113
   SHCHC -> H2O + Succinylbenzoate  (cytosol)

14. O-Succinylbenzoate:CoA ligase (AMP-forming), EC 6.2.1.26
   ATP + CoA + Succinylbenzoate -> PPi + AMP + H+ + Succinylbenzoyl-CoA  (cytosol)

15. O-Succinylbenzoyl-CoA 1,4-dihydroxy-2-naphthoate-lyase, EC 4.1.3.36
   Succinylbenzoyl-CoA -> CoA + 1-4-Dihydroxy-2-naphthoate  (cytosol)

Genes: APT59_RS15240, APT59_RS00540, APT59_RS06475, APT59_RS21890, APT59_RS11545, APT59_RS05455, APT59_RS12920, APT59_RS14865, APT59_RS06070, APT59_RS14845, APT59_RS00545, APT59_RS20565, APT59_RS18705, APT59_RS10510, APT59_RS20630, APT59_RS19750, APT59_RS03050, APT59_RS14265